Ubiquinone and other terpenoid-quinone biosynthesis in Bilophila wadsworthia (metagenomic species pangenome msp_0110)
Subsystem of Gut microbiome atlas model msp_0110, a genome-scale metabolic model of Bilophila wadsworthia (metagenomic species pangenome msp_0110). It holds 17 reactions.
The model file names no subsystems; reactions are grouped by the subsystem or pathway that their identifiers have in BiGG, VMH, KEGG or MetaCyc, so a group may be only a fragment of its pathway.

1. L-Tyrosine:2-oxoglutarate aminotransferase (rxn00527), EC 2.6.1.1, 2.6.1.1, 2.6.1.9, 2.6.1.5, 2.6.1.57, 2.6.1.9
   2-Oxoglutarate + L-Tyrosine <-> L-Glutamate + p-hydroxyphenylpyruvate  (cytosol)

2. O-succinylbenzoate-CoA synthase (rxn02832), EC 4.2.1.-, 4.2.1.113
   SHCHC -> H2O + Succinylbenzoate  (cytosol)

3. S-adenosyl-L-methionine:3-hexaprenyl-4,5-dihydroxylate (rxn03224), EC 2.1.1.114
   S-Adenosyl-L-methionine + 3-Hexaprenyl-4,5-dihydroxybenzoate -> S-Adenosyl-homocysteine + H+ + 3-Hexaprenyl-4-hydroxy-5-methoxybenzoate  (cytosol)

4. S-adenosyl-L-methionine:2-nonaprenyl-3-methyl-5-hydroxy-6-methoxy- (rxn05003), EC 2.1.1.64
   S-Adenosyl-L-methionine + 3-Demethylubiquinone-9 <-> S-Adenosyl-homocysteine + Ubiquinone-9  (cytosol)

5. 3-demethylubiquinone-9 3-o-methyltransferase (rxn11946), EC 2.1.1.64
   S-Adenosyl-L-methionine + 2-Octaprenyl-3-methyl-5-hydroxy-6-methoxy-1,4-benzoquinone <-> S-Adenosyl-homocysteine + Ubiquinone-8  (cytosol)

6. 2-hexaprenyl-3-methyl-5-hydroxy-6-methoxy-1,4-benzoquinone methyltransferase, mitochondrial (rxn13186), EC 2.1.1.114
   S-Adenosyl-L-methionine + 2-Hexaprenyl-3-methyl-5-hydroxy-6-methoxy-1,4-benzoquinone <-> S-Adenosyl-homocysteine + H+ + Ubiquinone-6  (cytosol)

7. S-adenosyl-L-methionine:3-polyprenylcatechol 1-O-methyltransferase (rxn14029), EC 2.1.1.-
   S-Adenosyl-L-methionine + 3-Polyprenylcatechol <-> S-Adenosyl-homocysteine + 2-Polyprenyl-6-methoxyphenol  (cytosol)

8. S-adenosyl-L-methionine:3-Polyprenyl-4,5-dihydroxylate5-O-methyltransferase (rxn14042), EC 2.1.1.114
   S-Adenosyl-L-methionine + 3-Polyprenyl-4,5-dihydroxybenzoate <-> S-Adenosyl-homocysteine + 3-Polyprenyl-4-hydroxy-5-methoxybenzoate  (cytosol)

9. Octaprenyl-hydroxybenzoate decarboxylase (rxn03393), EC 4.1.1.-
   H+ + 3-Octaprenyl-4-hydroxybenzoate -> CO2 + 2-Octaprenylphenol  (cytosol)

10. 2-octaprenyl-6-hydroxyphenol methylase (rxn03395), EC 2.1.1.64
   S-Adenosyl-L-methionine + 2-Octaprenyl-6-hydroxyphenol -> S-Adenosyl-homocysteine + H+ + 2-Octaprenyl-6-methoxyphenol  (cytosol)

11. rxn03397, EC 2.1.1.-
   S-Adenosyl-L-methionine + 2-Octaprenyl-6-methoxy-1,4-benzoquinone -> S-Adenosyl-homocysteine + H+ + 2-Octaprenyl-3-methyl-6-methoxy-1,4-benzoquinone  (cytosol)

12. rxn04673, EC 2.5.1.-
   1-4-Dihydroxy-2-naphthoate + Phytyl diphosphate -> CO2 + PPi + H+ + Demethylphylloquinone  (cytosol)

13. rxn04674, EC 2.1.1.-
   S-Adenosyl-L-methionine + Demethylphylloquinone -> S-Adenosyl-homocysteine + H+ + Vitamin K1  (cytosol)

14. rxn05024, EC 4.1.3.36
   H+ + Succinylbenzoyl-CoA -> H2O + 1,4-Dihydroxy-2-naphthoyl-CoA  (cytosol)

15. s-adenosylmethione:2-demethylmenaquinol methyltransferase (rxn06831), EC 2.1.1.-
   S-Adenosyl-L-methionine + H+ + 2dmmq7 -> S-Adenosyl-homocysteine + mql7  (cytosol)

16. rxn11642, EC 4.1.1.-
   CO2 + 2-Polyprenylphenol <-> H+ + 4-Hydroxy-3-polyprenylbenzoate  (cytosol)

17. 2-succinyl-5-enolpyruvyl-6-hydroxy-3-cyclohexene-1-carboxylate (rxn11702), EC 2.2.1.9
   2-Oxoglutarate + H+ + Isochorismate -> CO2 + 2-Succinyl-5-enolpyruvyl-6-hydroxy-3-cyclohexene-1-carboxylate  (cytosol)